One subsystem of Pseudomonas_fluorescens_SBW25_SEED_model (auz107/DS_Lab), a genome-scale metabolic model of Pseudomonas fluorescens: 5 reactions and 4 genes.
The model file names no subsystems; reactions are grouped by the subsystem or pathway that their identifiers have in BiGG, VMH, KEGG or MetaCyc, so a group may be only a fragment of its pathway.

- H2O + Inositol 4-phosphate => L-Inositol + H+ + Phosphate in the cytosol_0. myo-Inositol 4-phosphate phosphahydrolase (EC 3.1.3.25), encoded by kb|g.392.peg.4693.
- 2-Inosose => H2O + DKDI in the cytosol_0. 2,4,6/3,5-Pentahydroxycyclohexanone hydro-lyase (EC 4.2.1.44), encoded by kb|g.392.peg.1141.
- H2O + DKDI => 5-Deoxy glucuronic acid + H+ in the cytosol_0. rxn12147 (EC 3.7.1.-, 3.7.1.22), encoded by kb|g.392.peg.1010.
- 5-Deoxy glucuronic acid <=> DKH in the cytosol_0. rxn12146 (EC 5.3.1.-), encoded by kb|g.392.peg.1259.
- Inositol 1-phosphate + H2O => L-Inositol + H+ + Phosphate in the cytosol_0. myo-Inositol 1-phosphate phosphahydrolase (EC 3.1.3.25), encoded by kb|g.392.peg.4693.

Genes: kb|g.392.peg.1010, kb|g.392.peg.4693, kb|g.392.peg.1141, kb|g.392.peg.1259

Subsystem: Inositol phosphate metabolism